One subsystem of cl2-2b_transposed_filled_constrained (YahyaFarooqi/AntiGEM), a genome-scale metabolic model of Bacillus subtilis subsp. subtilis str. 168: 9 reactions and 13 genes.
The model file names no subsystems; reactions are grouped by the subsystem or pathway that their identifiers have in BiGG, VMH, KEGG or MetaCyc, so a group may be only a fragment of its pathway.

1. Lipoteichoic acid synthesis  n24   linked  glucose substituted
   2400 CDPglycerol + Diglucosyl 1 2 diacylglycerol + 2400 UDPglucose -> 2400 CMP + 4800 H+ + Lipoteichoic acid n24 linked glucose substituted + 2400 UDP  (cytosol)

2. Lipoteichoic acid synthesis  n24   linked  N acetylglucosamine substituted
   2400 CDPglycerol + Diglucosyl 1 2 diacylglycerol + 2400 UDP-N-acetyl-D-glucosamine -> 2400 CMP + 4800 H+ + Lipoteichoic acid n24 linked N acetyl D glucosamine + 2400 UDP  (cytosol)

3. Lipoteichoic acid synthesis  n24   linked  unsubstituted
   2400 CDPglycerol + Diglucosyl 1 2 diacylglycerol -> 2400 CMP + 2400 H+ + Lipoteichoic acid n24 linked unsubstituted  (cytosol)

4. Lipoteichoic acid synthesis  n24   unliked  D alanine substituted
   2400 D-Alanine + 2400 ATP + 2400 CDPglycerol + Diglucosyl 1 2 diacylglycerol + 2400 H2O -> 2400 AMP + 2400 CMP + 4800 H+ + Lipoteichoic acid n24 linked D alanine substituted + 2400 Diphosphate  (cytosol)
   Genes: dltA and dltB and dltC and dltD

5. Peptidoglycan subunit synthesis
   Undecaprenyl-diphospho-N-acetylmuramoyl-(N-acetylglucosamine)-L-ala-D-glu-meso-2,6-diaminopimeloyl-D-ala-D-ala -> H+ + Peptidoglycan subunit of Bacillus subtilis + Undecaprenyl diphosphate  (cytosol)

6. Glycerol teichoic acid  n45   unlinked  unsubstituted
   45 CDPglycerol + UDP-N-acetyl-D-glucosamine + UDP-N-acetyl-D-mannosamine -> 45 CMP + Glycerol teichoic acid n45 unlinked unsubstituted + 46 H+ + UDP + UMP  (cytosol)
   Genes: tagA and tagB and tagF and tagG and tagH and tagO

7. Minor teichoic acid synthesis  n30
   30 H2O + 30 UDP N acetyl D galactosamine + 30 UDPglucose -> 60 H+ + Minor teichoic acid acetylgalactosamine glucose phosphate n30 + 30 UDP + 30 UMP  (cytosol)
   Genes: ggaA and ggaB

8. Glycerol teichoic acid  n45   unlinked  D ala substituted
   45 D-Alanine + 45 ATP + 45 CDPglycerol + 45 H2O + UDP-N-acetyl-D-glucosamine + UDP-N-acetyl-D-mannosamine -> 45 AMP + 45 CMP + Glycerol teichoic acid n45 unlinked D ala substituted + 91 H+ + 45 Diphosphate + UDP + UMP  (cytosol)
   Genes: dltA and dltB and dltC and dltD and tagA and tagB and tagF and tagG and tagH and tagO

9. Glycerol teichoic acid  n45   unlinked  glucose substituted
   45 CDPglycerol + H2O + UDP-N-acetyl-D-glucosamine + UDP-N-acetyl-D-mannosamine + 45 UDPglucose -> 45 CMP + Glycerol teichoic acid n45 unlinked glucose substituted + 91 H+ + 46 UDP + UMP  (cytosol)
   Genes: tagA and tagB and tagE and tagF and tagG and tagH and tagO

Subsystem: Cell wall